bin_148 (David-Lee86/min-com-choc): folate polyglutamylation
Organism: an organism or community that the file does not name
5 reactions and 2 genes.

- L-serine + a tetrahydrofolate <=> glycine + a 5,10-methylenetetrahydrofolate + H2O in the cytosol. 5,10-Methylenetetrahydrofolate:glycine hydroxymethyltransferase, encoded by bin_148_contig15_104162_105487_+.
- a 5,10-methylenetetrahydrofolate + L-glutamate + ATP => a 5,10-methylenetetrahydrofolate + ADP + phosphate in the cytosol. RXN0-2921, encoded by bin_148_contig17_53401_54750_-.
- a tetrahydrofolate + ATP + formate => an N10-formyltetrahydrofolate + ADP + phosphate in the cytosol. Formate:tetrahydrofolate ligase (ADP-forming), no gene assigned.
- an N10-formyltetrahydrofolate + L-glutamate + ATP => an N10-formyltetrahydrofolate + ADP + phosphate in the cytosol. FORMYLTHFGLUSYNTH-RXN, encoded by bin_148_contig17_53401_54750_-.
- a tetrahydrofolate + L-glutamate + ATP => a tetrahydrofolate + ADP + phosphate in the cytosol. FPGS, encoded by bin_148_contig17_53401_54750_-.